One subsystem of Path2Models BMID000000142562, a genome-scale metabolic model of Mycoplasma genitalium M6282: 5 reactions and 6 genes.
The model assigns no subsystems; reactions are grouped by the KEGG pathway of their KEGG reaction, so a group may be only a fragment of its pathway. Arrows are two-way because the pipeline did not curate directions.

1. acetyl-CoA:phosphate acetyltransferase, EC 2.3.1.8
   CoA + acetyl phosphate(2-) <-> acetyl-CoA(4-) + phosphate  (intracellular)
   Genes: CM3_01900
   KEGG R00230

2. pyruvate:ferredoxin 2-oxidoreductase (CoA-acetylating), EC 1.2.7.-, 1.2.7.1
   H(+) + CO(2) + reduced ferredoxin + acetyl-CoA(4-) <-> CoA + oxidized ferredoxin + pyruvate  (intracellular)
   Genes: CM3_01730 or CM3_01735 or CM3_01740
   KEGG R01196

3. ATP:pyruvate,water phosphotransferase, EC 2.7.9.2
   H2O + pyruvate + ATP <-> 2 H(+) + AMP + phosphoenolpyruvate + phosphate  (intracellular)
   Genes: CM3_01365
   KEGG R00199

4. 5,10-methylenetetrahydrofolate:NADP+ oxidoreductase, EC 1.5.1.5
   (6R)-5,10-methylenetetrahydrofolate + NADP(+) <-> (6R)-5,10-methenyltetrahydrofolate + NADPH  (intracellular)
   Genes: CM3_00080
   KEGG R01220

5. 5,10-Methenyltetrahydrofolate 5-hydrolase (decyclizing), EC 3.5.4.9, 6.3.4.3
   H2O + (6R)-5,10-methenyltetrahydrofolate <-> H(+) + 10-formyltetrahydrofolate(2-)  (intracellular)
   Genes: CM3_00080
   KEGG R01655

Genes: CM3_01900, CM3_00080, CM3_01730, CM3_01735, CM3_01740, CM3_01365

Subsystem: Carbon fixation pathways in prokaryotes